A KEGG organism pathway
Organism: Arthrobacter sp. ATCC 21022 (Prokaryotes > Bacteria > Actinomycetota > Paenarthrobacter)
Projected from a reference pathway through KEGG orthologs, so not all of it need apply to this organism.
Only part of this genome's gene assignments is listed here.

[Reactions]
- Digalactosylceramide => Galactosylceramide. Digalactosylceramide + H2O <=> Galactosylceramide + D-Galactose (R04019, EC 3.2.1.22). Catalysed by alpha-galactosidase: AUT26_16120.
- Lactosylceramide => Glucosylceramide. Lactosylceramide + H2O <=> Glucosylceramide + D-Galactose (R03355, EC 3.2.1.23). Catalysed by beta-galactosidase: AUT26_14885.
- Gangliotriaosylceramide-II3 sulfate => Lactosylceramide sulfate. Gangliotriaosylceramide-II3 sulfate + H2O <=> Lactosylceramide sulfate + N-Acetyl-D-galactosamine (R12963, EC 3.2.1.52). Catalysed by hexosaminidase: AUT26_03925.
- GM4 => Galactosylceramide. Galactosylceramide + N-Acetylneuraminate <=> GM4 + H2O (R04018, EC 3.2.1.18). Catalysed by sialidase-1: AUT26_02815, AUT26_16850.
- Globoside => alpha-D-Galactosyl-(1->4)-beta-D-galactosyl-(1->4)-beta-D-glucosyl-(1<->1)-ceramide. alpha-D-Galactosyl-(1->4)-beta-D-galactosyl-(1->4)-beta-D-glucosyl-(1<->1)-ceramide + N-Acetyl-D-galactosamine <=> Globoside + H2O (R04184, EC 3.2.1.52). Catalysed by hexosaminidase: AUT26_03925.
- alpha-D-Galactosyl-(1->4)-beta-D-galactosyl-(1->4)-beta-D-glucosyl-(1<->1)-ceramide => Lactosylceramide. alpha-D-Galactosyl-(1->4)-beta-D-galactosyl-(1->4)-beta-D-glucosyl-(1<->1)-ceramide + H2O <=> D-Galactose + Lactosylceramide (R03618, EC 3.2.1.22). Catalysed by alpha-galactosidase: AUT26_16120.
- N-Acetyl-D-galactosaminyl-(N-acetylneuraminyl)-D-galactosyl-D-glucosylceramide => GM3. N-Acetyl-D-galactosaminyl-(N-acetylneuraminyl)-D-galactosyl-D-glucosylceramide + H2O <=> GM3 + N-Acetyl-D-galactosamine (R04586, EC 3.2.1.52). Catalysed by hexosaminidase: AUT26_03925.
- GM3 => Lactosylceramide. Lactosylceramide + N-Acetylneuraminate <=> GM3 + H2O (R03491, EC 3.2.1.18). Catalysed by sialidase-1: AUT26_02815, AUT26_16850.
- GA2 => Lactosylceramide. GA2 + H2O <=> Lactosylceramide + N-Acetyl-D-galactosamine (R03492, EC 3.2.1.52). Catalysed by hexosaminidase: AUT26_03925.

The pathway described above: Sphingolipid metabolism - Arthrobacter sp. ATCC 21022
KEGG pathway arz00600
Class: Metabolism > Lipid metabolism
